Cell Envelope Biosynthesis in an organism or community that the file does not name
Subsystem of SRR9222279.asm1 (Gibbons-Lab/2021_microbiome_course_data), a genome-scale metabolic model of an organism or community that the file does not name. It holds 39 reactions and 24 genes.
The model file names no subsystems; reactions are grouped by the subsystem or pathway that their identifiers have in BiGG, VMH, KEGG or MetaCyc, so a group may be only a fragment of its pathway.

1. 3-hydroxyacyl-[acyl-carrier-protein] dehydratase (n-C8:0), EC 2.3.1.-, 2.3.1.85, 2.3.1.86, 4.2.1.58, 4.2.1.59, 4.2.1.61
   (R)-3-Hydroxyoctanoyl-[acyl-carrier protein] -> H2O + Trans-Oct-2-enoyl-[acyl-carrier protein]  (cytosol)
   Genes: k141_29_18

2. Enoyl-[acyl-carrier-protein] reductase (NADH) (n-C8:0), EC 2.3.1.-
   H+ + Nicotinamide adenine dinucleotide - reduced + Trans-Oct-2-enoyl-[acyl-carrier protein] -> Nicotinamide adenine dinucleotide + Octanoyl-ACP (n-C8:0ACP)  (cytosol)
   Genes: k141_29_13

3. Fatty-acyl-ACP hydrolase, EC 3.1.2.21
   H2O + Octanoyl-ACP (n-C8:0ACP) -> Acyl carrier protein + H+ + Octanoate (n-C8:0)  (cytosol)

4. Acyl-[acyl-carrier-protein] synthetase  (n-C14:1), EC 6.2.1.20
   Acyl carrier protein + ATP + Tetradecenoate (n-C14:1) -> AMP + Diphosphate + Cis-tetradec-7-enoyl-[acyl-carrier protein] (n-C14:1)  (cytosol)
   Genes: k141_25_28 or k141_28_44

5. Acyl-[acyl-carrier-protein] synthetase  (n-C16:1)
   Acyl carrier protein + ATP + Hexadecenoate (n-C16:1) -> AMP + Cis-hexadec-9-enoyl-[acyl-carrier protein] (n-C16:1) + Diphosphate  (cytosol)
   Genes: k141_25_28 or k141_28_44

6. Acyl-[acyl-carrier-protein] synthetase  (n-C12:0), EC 6.2.1.
   Acyl carrier protein + ATP + Dodecanoate (n-C12:0) -> AMP + Dodecanoyl-ACP (n-C12:0ACP) + Diphosphate  (cytosol)
   Genes: k141_25_28 or k141_28_44

7. Acyl-[acyl-carrier-protein] synthetase  (n-C8:0), EC 6.2.1.
   Acyl carrier protein + ATP + Octanoate (n-C8:0) -> AMP + Octanoyl-ACP (n-C8:0ACP) + Diphosphate  (cytosol)
   Genes: k141_25_28 or k141_28_44

8. D-alanine-D-alanine ligase (reversible), EC 6.3.2.4
   2 D-Alanine + ATP <-> ADP + D-Alanyl-D-alanine + H+ + Phosphate  (cytosol)
   Genes: k141_10_76

9. UDP-N-acetylmuramoyl-L-alanyl-D-glutamyl-meso-2,6-diaminopimeloyl-D-alanyl-D-alanine synthetase, EC 6.3.2.10
   D-Alanyl-D-alanine + ATP + UDP-N-acetylmuramoyl-L-alanyl-D-gamma-glutamyl-meso-2,6-diaminopimelate -> ADP + H+ + Phosphate + UDP-N-acetylmuramoyl-L-alanyl-D-glutamyl-meso-2,6-diaminopimeloyl-D-alanyl-D-alanine  (cytosol)
   Genes: k141_10_68

10. Phospho-N-acetylmuramoyl-pentapeptide-transferase (meso-2,6-diaminopimelate), EC 2.7.8.13
   Undecaprenyl phosphate + UDP-N-acetylmuramoyl-L-alanyl-D-glutamyl-meso-2,6-diaminopimeloyl-D-alanyl-D-alanine -> Undecaprenyl-diphospho-N-acetylmuramoyl-L-alanyl-D-glutamyl-meso-2,6-diaminopimeloyl-D-alanyl-D-alanine + UMP  (cytosol)
   Genes: k141_10_204

11. UDP-N-acetylglucosamine-N-acetylmuramyl-(pentapeptide)pyrophosphoryl-undecaprenol N-acetylglucosamine transferase, EC 2.4.1.227
   UDP-N-acetyl-D-glucosamine + Undecaprenyl-diphospho-N-acetylmuramoyl-L-alanyl-D-glutamyl-meso-2,6-diaminopimeloyl-D-alanyl-D-alanine -> H+ + Undecaprenyl-diphospho-N-acetylmuramoyl-(N-acetylglucosamine)-L-ala-D-glu-meso-2,6-diaminopimeloyl-D-ala-D-ala + UDP  (cytosol)
   Genes: k141_33_106

12. Fatty-acid-CoA thioesterase (hexanoate)
   H2O + Hexanoyl-CoA (n-C6:0CoA) -> Coenzyme A + H+ + Hexanoate (n-C6:0)  (cytosol)

13. Fatty-acid-CoA ligase (dodecanoate transport via vectoral Co-A coupling)
   ATP [cytosol] + Coenzyme A [cytosol] + Dodecanoate (n-C12:0) [periplasm] + H+ [periplasm] -> AMP [cytosol] + Dodecanoyl-CoA (n-C12:0CoA) [cytosol] + H+ [cytosol] + Diphosphate [cytosol]
   Genes: k141_28_44

14. Fatty-acid-CoA ligase (tetradecanoate transport via vectoral Co-A coupling)
   ATP [cytosol] + Coenzyme A [cytosol] + H+ [periplasm] + Tetradecanoate (n-C14:0) [periplasm] -> AMP [cytosol] + H+ [cytosol] + Diphosphate [cytosol] + Tetradecanoyl-CoA (n-C14:0CoA) [cytosol]
   Genes: k141_28_44

15. Fatty-acid-CoA thioesterase (tetradecanoate), EC 3.1.2.2
   H2O + Tetradecanoyl-CoA (n-C14:0CoA) -> Coenzyme A + H+ + Tetradecanoate (n-C14:0)  (cytosol)

16. Fatty-acid-CoA ligase (tetradecenoate transport via vectoral Co-A coupling)
   ATP [cytosol] + Coenzyme A [cytosol] + H+ [periplasm] + Tetradecenoate (n-C14:1) [periplasm] -> AMP [cytosol] + H+ [cytosol] + Diphosphate [cytosol] + Tetradecenoyl-CoA (n-C14:1CoA) [cytosol]
   Genes: k141_28_44

17. Fatty-acid-CoA thioesterase (tetradecenoate)
   H2O + Tetradecenoyl-CoA (n-C14:1CoA) -> Coenzyme A + H+ + Tetradecenoate (n-C14:1)  (cytosol)

18. Fatty-acid-CoA ligase (hexadecanoate transport via vectoral Co-A coupling)
   ATP [cytosol] + Coenzyme A [cytosol] + H+ [periplasm] + Hexadecanoate (n-C16:0) [periplasm] -> AMP [cytosol] + H+ [cytosol] + Palmitoyl-CoA (n-C16:0CoA) [cytosol] + Diphosphate [cytosol]
   Genes: k141_28_44

19. Fatty-acid-CoA thioesterase (hexadecanoate), EC 3.1.2.2, 3.1.2.22
   H2O + Palmitoyl-CoA (n-C16:0CoA) -> Coenzyme A + H+ + Hexadecanoate (n-C16:0)  (cytosol)

20. Fatty-acid-CoA ligase (hexadecenoate transport via vectoral Co-A coupling)
   ATP [cytosol] + Coenzyme A [cytosol] + H+ [periplasm] + Hexadecenoate (n-C16:1) [periplasm] -> AMP [cytosol] + H+ [cytosol] + Hexadecenoyl-CoA (n-C16:1CoA) [cytosol] + Diphosphate [cytosol]
   Genes: k141_28_44

21. Fatty-acid-CoA thioesterase (hexadecenoate)
   H2O + Hexadecenoyl-CoA (n-C16:1CoA) -> Coenzyme A + H+ + Hexadecenoate (n-C16:1)  (cytosol)

22. Fatty-acid-CoA ligase (octadecanoate transport via vectoral Co-A coupling)
   ATP [cytosol] + Coenzyme A [cytosol] + H+ [periplasm] + Octadecanoate (n-C18:0) [periplasm] -> AMP [cytosol] + H+ [cytosol] + Diphosphate [cytosol] + Stearoyl-CoA (n-C18:0CoA) [cytosol]
   Genes: k141_28_44

23. Fatty-acid-CoA thioesterase (octadecanoate), EC 3.1.2.2
   H2O + Stearoyl-CoA (n-C18:0CoA) -> Coenzyme A + H+ + Octadecanoate (n-C18:0)  (cytosol)

24. Fatty-acid-CoA ligase (octadecenoate transport via vectoral Co-A coupling)
   ATP [cytosol] + Coenzyme A [cytosol] + H+ [periplasm] + Octadecenoate (n-C18:1) [periplasm] -> AMP [cytosol] + H+ [cytosol] + Octadecenoyl-CoA (n-C18:1CoA) [cytosol] + Diphosphate [cytosol]
   Genes: k141_28_44

25. Fatty-acid-CoA thioesterase (octadecenoate)
   H2O + Octadecenoyl-CoA (n-C18:1CoA) -> Coenzyme A + H+ + Octadecenoate (n-C18:1)  (cytosol)

26. Glucosamine-1-phosphate N-acetyltransferase, EC 2.3.1.157, 2.3.1.4
   Acetyl-CoA + D-Glucosamine 1-phosphate -> N-Acetyl-D-glucosamine 1-phosphate + Coenzyme A + H+  (cytosol)
   Genes: k141_29_187

27. UDP-N-acetylglucosamine diphosphorylase, EC 2.7.7.23
   N-Acetyl-D-glucosamine 1-phosphate + H+ + UTP -> Diphosphate + UDP-N-acetyl-D-glucosamine  (cytosol)
   Genes: k141_29_187

28. UDP-N-acetylglucosamine 1-carboxyvinyltransferase, EC 2.5.1.7
   Phosphoenolpyruvate + UDP-N-acetyl-D-glucosamine -> Phosphate + UDP-N-acetyl-3-O-(1-carboxyvinyl)-D-glucosamine  (cytosol)
   Genes: k141_10_53 or k141_15_4

29. UDP-N-acetylenolpyruvoylglucosamine reductase, EC 1.3.1.98
   H+ + Nicotinamide adenine dinucleotide phosphate - reduced + UDP-N-acetyl-3-O-(1-carboxyvinyl)-D-glucosamine -> Nicotinamide adenine dinucleotide phosphate + UDP-N-acetylmuramate  (cytosol)
   Genes: k141_10_23

30. UDP-N-acetylmuramoyl-L-alanine synthetase, EC 6.3.2.8
   L-Alanine + ATP + UDP-N-acetylmuramate -> ADP + H+ + Phosphate + UDP-N-acetylmuramoyl-L-alanine  (cytosol)
   Genes: k141_24_109 or k141_33_107

31. UDP-N-acetylmuramoyl-L-alanyl-D-glutamate synthetase, EC 6.3.2.9
   ATP + D-Glutamate + UDP-N-acetylmuramoyl-L-alanine -> ADP + H+ + Phosphate + UDP-N-acetylmuramoyl-L-alanyl-D-glutamate  (cytosol)
   Genes: k141_33_107

32. UDP-N-acetylmuramoyl-L-alanyl-D-glutamyl-meso-2,6-diaminopimelate synthetase, EC 6.3.2.13
   Meso-2,6-Diaminoheptanedioate + ATP + UDP-N-acetylmuramoyl-L-alanyl-D-glutamate -> ADP + H+ + Phosphate + UDP-N-acetylmuramoyl-L-alanyl-D-gamma-glutamyl-meso-2,6-diaminopimelate  (cytosol)
   Genes: k141_10_68 or k141_24_24

33. UTP-glucose-1-phosphate uridylyltransferase (irreversible), EC 2.7.7.64, 2.7.7.9
   D-Glucose 1-phosphate + H+ + UTP -> Diphosphate + UDPglucose  (cytosol)
   Genes: k141_33_67 or k141_38_30

34. Glutamine-fructose-6-phosphate transaminase, EC 2.6.1.16
   D-Fructose 6-phosphate + L-Glutamine -> D-Glucosamine 6-phosphate + L-Glutamate  (cytosol)
   Genes: k141_24_156 or k141_28_104

35. Phosphoglucosamine mutase, EC 5.4.2.10
   D-Glucosamine 1-phosphate <-> D-Glucosamine 6-phosphate  (cytosol)
   Genes: k141_33_74

36. Glutamate racemase, EC 5.1.1.3
   D-Glutamate <-> L-Glutamate  (cytosol)
   Genes: k141_24_96

37. Myo-inositol 1-phosphatase, EC 3.1.3.25
   H2O + 1D-myo-Inositol 1-phosphate -> Myo-Inositol + Phosphate  (cytosol)
   Genes: k141_28_202

38. Undecaprenyl-diphosphatase
   H2O + Undecaprenyl diphosphate -> H+ + Phosphate + Undecaprenyl phosphate  (cytosol)
   Genes: k141_24_184 or k141_24_84

39. Undecaprenyl-diphosphatase (periplasm)
   H2O + Undecaprenyl diphosphate -> H+ + Phosphate + Undecaprenyl phosphate  (extracellular space)
   Genes: k141_24_184

Genes: k141_29_18, k141_25_28, k141_28_44, k141_10_76, k141_29_13, k141_29_187, k141_33_67, k141_38_30, k141_24_156, k141_28_104, k141_24_96, k141_28_202, k141_10_204, k141_33_74, k141_10_68, k141_24_24, k141_10_53, k141_15_4, k141_33_106, k141_33_107, k141_24_109, k141_10_23, k141_24_184, k141_24_84